Nucleotide interconversion in Acinetobacter baumannii Naval 83
Subsystem of AGORA2 Acinetobacter baumannii Naval 83, a genome-scale metabolic model of Acinetobacter baumannii Naval 83, version 2.01. It holds 56 reactions and 31 genes.

1. Adenylate Kinase, EC 2.7.4.3
   AMP + ATP <-> 2 ADP  (cytosol)
   Genes: 903909.3.1546_17.peg
   Rhea 12976; KEGG R00127; MetaNetX MNXR95450

2. adenylate kinase (Inorganic triphosphate), EC 2.7.4.3
   AMP + triphosphate(5-) <-> ADP + Diphosphate  (cytosol)
   Genes: ACINNAV83_RS12680
   MetaNetX MNXR480

3. Adentylate Kinase (GTP), EC 2.7.4.10, 2.7.4.4
   AMP + GTP <-> ADP + GDP  (cytosol)
   Genes: 903909.3.1546_17.peg
   MetaNetX MNXR95452

4. Adenylate Cyclase, EC 4.6.1.1
   ATP -> 3,5-cyclic AMP(1-) + Diphosphate  (cytosol)
   Genes: (ACINNAV83_RS10895 or ACINNAV83_RS23525) or (ACINNAV83_RS23525 or ACINNAV83_RS10895)
   Rhea 15392; KEGG R00089; MetaNetX MNXR95444

5. ADPribose Diphosphatase, EC 3.6.1.13
   ADPribose + H2O -> AMP + 2 H+ + alpha-D-Ribose 5-phosphate  (cytosol)
   Genes: ACINNAV83_RS0104845 or ACINNAV83_RS15320
   MetaNetX MNXR95480

6. Adenylosuccinate Synthase, EC 6.3.4.4
   L-aspartate + GTP + IMP -> N6-(1,2-Dicarboxyethyl)-AMP + GDP + 2 H+ + phosphate  (cytosol)
   Genes: 903909.3.206.peg
   Rhea 15756; KEGG R01135; MetaNetX MNXR95495

7. Ap4A hydrolase, EC 3.6.1.41
   P(1),P(4)-bis(5-adenosyl) tetraphosphate(4-) + H2O -> 2 ADP + 2 H+  (cytosol)
   Genes: ACINNAV83_RS21435
   MetaNetX MNXR734

8. 3, 5-Bisphosphate Nucleotidase, EC 3.1.3.7, 3.1.3.97
   H2O + adenosine 3,5-bismonophosphate(4-) -> AMP + phosphate  (cytosol)
   Genes: ACINNAV83_RS10945
   Rhea 10043; KEGG R00188; MetaNetX MNXR96321

9. Cytidylate Kinase (CMP), EC 2.7.4.14, 2.7.4.25
   ATP + CMP <-> ADP + CDP  (cytosol)
   Genes: ACINNAV83_RS11065
   Rhea 11603; KEGG R00512; MetaNetX MNXR97047

10. adenylate kinase (CTP)
   AMP + CTP <-> ADP + CDP  (cytosol)
   Genes: 903909.3.1546_17.peg

11. Nucleoside-Diphosphate Kinase (ATP:CDP), EC 2.7.4.6
   ATP + CDP <-> ADP + CTP  (cytosol)
   Genes: ACINNAV83_RS15615
   Rhea 25240; KEGG R00570; MetaNetX MNXR101936

12. dCTP deaminase, EC 3.5.4.13
   CTP + H2O + H+ -> Ammonium + UTP  (cytosol)
   Genes: ACINNAV83_RS14735
   MetaNetX MNXR82167

13. CTP Synthase (NH3), EC 6.3.4.2
   ATP + Ammonium + UTP -> ADP + CTP + 2 H+ + phosphate  (cytosol)
   Genes: ACINNAV83_RS11295
   Rhea 16600; KEGG R00571; MetaNetX MNXR96944

14. Nucleoside-Diphosphate Kinase (ATP:UDP), EC 2.7.4.6
   ATP + UDP <-> ADP + UTP  (cytosol)
   Genes: 903909.3.2139_16.peg
   Rhea 25101; KEGG R00156; MetaNetX MNXR101935

15. Uridine triphosphate:AMP phosphotransferase, EC 2.7.4.10
   AMP + UTP <-> ADP + UDP  (cytosol)
   Genes: 903909.3.1546_17.peg
   MetaNetX MNXR73615

16. Ribonucleoside-Diphosphate Reductase (CDP), EC 1.17.4.1
   CDP + Reduced thioredoxin -> dCDP + H2O + Oxidized thioredoxin  (cytosol)
   Genes: ACINNAV83_RS14530 or ACINNAV83_RS14540
   KEGG R02024; MetaNetX MNXR104064

17. adenylate kinase (dCTP)
   AMP + dCTP <-> ADP + dCDP  (cytosol)
   Genes: 903909.3.1546_17.peg

18. Cytidylate Kinase (dCMP), EC 2.7.4.13, 2.7.4.14, 2.7.4.25
   ATP + dCMP <-> ADP + dCDP  (cytosol)
   Genes: ACINNAV83_RS11065
   Rhea 25097; KEGG R01665; MetaNetX MNXR97053

19. Nucleoside-Diphosphate Kinase (ATP:dCDP), EC 2.7.4.6
   ATP + dCDP <-> ADP + dCTP  (cytosol)
   Genes: ACINNAV83_RS15615
   Rhea 27681; KEGG R02326; MetaNetX MNXR101939

20. dCTP deaminase, EC 3.5.4.13
   dCTP + H2O + H+ -> dUTP + Ammonium  (cytosol)
   Genes: ACINNAV83_RS14735
   Rhea 22683; KEGG R02325; MetaNetX MNXR97201

21. adenylate kinase (dUTP)
   AMP + dUTP <-> ADP + dUDP  (cytosol)
   Genes: 903909.3.1546_17.peg

22. Nucleoside-Diphosphate Kinase (ATP:dUDP), EC 2.7.4.6
   ATP + dUDP <-> ADP + dUTP  (cytosol)
   Genes: ACINNAV83_RS15615
   Rhea 28585; KEGG R02331; MetaNetX MNXR101938

23. Deoxyguanylate Kinase (dGMP:ATP), EC 2.7.4.12, 2.7.4.13, 2.7.4.8
   ATP + dGMP <-> ADP + dGDP  (cytosol)
   Genes: ACINNAV83_RS18015
   Rhea 12700; KEGG R02090; MetaNetX MNXR97320

24. adenylate kinase (dGTP)
   AMP + dGTP <-> ADP + dGDP  (cytosol)
   Genes: 903909.3.1546_17.peg

25. Nucleoside-Diphosphate Kinase (ATP:dGDP), EC 2.7.4.6
   ATP + dGDP <-> ADP + dGTP  (cytosol)
   Genes: ACINNAV83_RS15615
   Rhea 27693; KEGG R01857; MetaNetX MNXR96118

26. Deoxyuridine Phosphorylase, EC 2.4.2.1, 2.4.2.2, 2.4.2.3, 2.4.2.4
   Deoxyuridine + phosphate <-> 2-Deoxy-D-ribose 1-phosphate + uracil  (cytosol)
   Genes: ACINNAV83_RS05255
   Rhea 22827; KEGG R02484; MetaNetX MNXR97818

27. hypoxanthine dehydrogenase, EC 1.17.1.4
   H2O + Hypoxanthine + NAD+ -> H+ + NADH + Xanthine  (cytosol)
   Genes: ACINNAV83_RS20475 or ACINNAV83_RS20470 or ACINNAV83_RS20470
   Rhea 24673; KEGG R01768; MetaNetX MNXR100747

28. Purine-Nucleoside Phosphorylase (Xanthosine), EC 2.4.2.-, 2.4.2.1
   phosphate + xanthosine <-> alpha-D-Ribose 1-phosphate + Xanthine  (cytosol)
   Genes: ACINNAV83_RS05255
   Rhea 27641; KEGG R02297; MetaNetX MNXR103349

29. Purine-Nucleoside Phosphorylase (Adenosine), EC 2.4.2.1
   Adenosine + phosphate <-> Adenine + alpha-D-Ribose 1-phosphate  (cytosol)
   Genes: ACINNAV83_RS05255
   Rhea 27645; KEGG R01561; MetaNetX MNXR103343

30. IMP Dehydrogenase, EC 1.1.1.205
   H2O + IMP + NAD+ -> H+ + NADH + Xanthosine 5-phosphate  (cytosol)
   Genes: 903909.3.801_19.peg
   Rhea 11711; KEGG R01130; MetaNetX MNXR100830

31. GMP Synthase, EC 6.3.5.2
   ATP + L-glutamine + H2O + Xanthosine 5-phosphate -> AMP + L-glutamate + GMP + 2 H+ + Diphosphate  (cytosol)
   Genes: 903909.3.3928_17.peg
   Rhea 11683; KEGG R01231; MetaNetX MNXR100384

32. Guanylate Kinase (GMP:ATP), EC 2.7.4.8
   ATP + GMP <-> ADP + GDP  (cytosol)
   Genes: ACINNAV83_RS18015
   Rhea 20783; KEGG R00332; MetaNetX MNXR100144

33. guanylate kinase (GMPdATP), EC 2.7.4.8
   dATP + GMP <-> dADP + GDP  (cytosol)
   Genes: ACINNAV83_RS18015
   MetaNetX MNXR69139

34. adenylate kinase (dATP)
   AMP + dATP <-> ADP + dADP  (cytosol)
   Genes: 903909.3.1546_17.peg

35. Nucleoside-Diphosphate Kinase (ATP:dADP), EC 2.7.4.6
   ATP + dADP <-> ADP + dATP  (cytosol)
   Genes: ACINNAV83_RS15615
   Rhea 27677; KEGG R01137; MetaNetX MNXR101940

36. ATP:AMP Phosphotransferase Ec:2.7.4.11
   ATP + dAMP(2-) <-> ADP + dADP  (cytosol)
   Genes: ACINNAV83_RS12680
   MetaNetX MNXR68634

37. 5-Nucleotidase (GMP), EC 3.1.3.5
   GMP + H2O -> Guanosine + phosphate  (cytosol)
   Genes: ACINNAV83_RS09375
   Rhea 27717; KEGG R01227; MetaNetX MNXR100381

38. 5-Nucleotidase (XMP), EC 3.1.3.5
   H2O + Xanthosine 5-phosphate -> phosphate + xanthosine  (cytosol)
   Genes: ACINNAV83_RS09375
   Rhea 28533; KEGG R02719; MetaNetX MNXR102029

39. Nucleoside-Diphosphate Kinase (ATP:GDP), EC 2.7.4.6
   ATP + GDP <-> ADP + GTP  (cytosol)
   Genes: ACINNAV83_RS15615
   Rhea 27689; KEGG R00330; MetaNetX MNXR96119

40. 5-Nucleotidase (dAMP), EC 3.1.3.5, 3.1.3.89
   dAMP(2-) + H2O -> 2-deoxyadenosine + phosphate  (cytosol)
   Genes: ACINNAV83_RS09375
   Rhea 29374; KEGG R02088; MetaNetX MNXR102036

41. Deoxyadenosine Deaminase, EC 3.5.4.4
   2-deoxyadenosine + H2O + H+ -> Deoxyinosine + Ammonium  (cytosol)
   Genes: ACINNAV83_RS06210 or ACINNAV83_RS14380
   Rhea 28193; KEGG R02556; MetaNetX MNXR97076

42. 5-Nucleotidase (AMP), EC 3.1.3.5
   AMP + H2O -> Adenosine + phosphate  (cytosol)
   Genes: ACINNAV83_RS09375
   Rhea 29378; KEGG R00183; MetaNetX MNXR102037

43. 5-Nucleotidase (dGMP), EC 3.1.3.5, 3.1.3.89
   dGMP + H2O -> Deoxyguanosine + phosphate  (cytosol)
   Genes: ACINNAV83_RS09375
   Rhea 29382; KEGG R01968; MetaNetX MNXR102038

44. guanosine-3,5-bis(diphosphate) 3-diphosphatase, EC 3.1.7.2
   H2O + Guanosine 3,5-bis(diphosphate) -> GDP + Diphosphate  (cytosol)
   Genes: ACINNAV83_RS18005 or ACINNAV83_RS08595
   MetaNetX MNXR69771

45. Ribonucleoside-Diphosphate Reductase (ADP), EC 1.17.4.1
   ADP + Reduced thioredoxin -> dADP + H2O + Oxidized thioredoxin  (cytosol)
   Genes: ACINNAV83_RS14530 or ACINNAV83_RS14540
   KEGG R02017; MetaNetX MNXR104060

46. Ribonucleoside-Diphosphate Reductase (GDP), EC 1.17.4.1
   GDP + Reduced thioredoxin -> dGDP + H2O + Oxidized thioredoxin  (cytosol)
   Genes: ACINNAV83_RS14530 or ACINNAV83_RS14540
   KEGG R02019; MetaNetX MNXR104062

47. Ribonucleoside-Diphosphate Reductase (UDP), EC 1.17.4.1
   Reduced thioredoxin + UDP -> dUDP + H2O + Oxidized thioredoxin  (cytosol)
   Genes: ACINNAV83_RS14530 or ACINNAV83_RS14540
   KEGG R02018; MetaNetX MNXR104066

48. Sulfate Adenylyltransferase, EC 2.7.7.4
   ATP + H+ + sulfate -> 5-adenylyl sulfate(2-) + Diphosphate  (cytosol)
   Genes: 903909.3.1568_9.peg or 903909.3.1569_10.peg
   KEGG R00529; MetaNetX MNXR104240

49. Adenylyl-Sulfate Kinase, EC 2.7.1.25
   5-adenylyl sulfate(2-) + ATP -> ADP + H+ + Phosphoadenosine phosphosulfate  (cytosol)
   Genes: 903909.3.1568_9.peg
   Rhea 24155; KEGG R00509; MetaNetX MNXR95159

50. Thymidylate Synthase, EC 2.1.1.45
   dUMP + 5,10-Methylenetetrahydrofolate -> 7,8-Dihydrofolate + dTMP  (cytosol)
   Genes: 903909.3.2179_20.peg
   KEGG R02101; MetaNetX MNXR104889

51. DTMP Kinase, EC 2.7.4.12, 2.7.4.13, 2.7.4.9
   ATP + dTMP -> ADP + dTDP  (cytosol)
   Genes: ACINNAV83_RS23820
   Rhea 13520; KEGG R02094; MetaNetX MNXR97804

52. adenylate kinase (dTTP)
   AMP + dTTP <-> ADP + dTDP  (cytosol)
   Genes: 903909.3.1546_17.peg

53. Nucleoside-Diphosphate Kinase (ATP:dTDP), EC 2.7.4.6
   ATP + dTDP <-> ADP + dTTP  (cytosol)
   Genes: ACINNAV83_RS15615
   Rhea 27685; KEGG R02093; MetaNetX MNXR101937

54. UMP Kinase, EC 2.7.4.14, 2.7.4.22, 2.7.4.4
   ATP + UMP <-> ADP + UDP  (cytosol)
   KEGG R00158; MetaNetX MNXR105118

55. ITPcytidine 5-phosphotransferase, EC 2.7.4.14
   Cytidine + ITP(3-) -> CMP + H+ + IDP(3-)  (cytosol)
   Genes: ACINNAV83_RS11065
   MetaNetX MNXR73711

56. Nucleoside-Diphosphate Kinase (ATP:IDP), EC 2.7.4.6
   ATP + IDP(3-) <-> ADP + ITP(3-)  (cytosol)
   Genes: ACINNAV83_RS15615
   Rhea 30350; KEGG R00722; MetaNetX MNXR101941

Genes: 903909.3.1546_17.peg, ACINNAV83_RS12680, ACINNAV83_RS10895, ACINNAV83_RS23525, ACINNAV83_RS0104845, ACINNAV83_RS15320, 903909.3.1568_9.peg, 903909.3.206.peg, ACINNAV83_RS21435, ACINNAV83_RS10945, ACINNAV83_RS11295, ACINNAV83_RS11065, ACINNAV83_RS06210, ACINNAV83_RS14380, ACINNAV83_RS14735, ACINNAV83_RS18015, ACINNAV83_RS23820, ACINNAV83_RS05255, 903909.3.3928_17.peg, ACINNAV83_RS20475, ACINNAV83_RS20470, 903909.3.801_19.peg, ACINNAV83_RS15615, 903909.3.2139_16.peg, ACINNAV83_RS09375, ACINNAV83_RS18005, ACINNAV83_RS08595, ACINNAV83_RS14530, ACINNAV83_RS14540, 903909.3.1569_10.peg, 903909.3.2179_20.peg